AGORA2 Escherichia coli TW06591: Cholesterol metabolism
Organism: Escherichia coli TW06591
4 reactions and 3 genes.

1. Dimethylallyltranstransferase, EC 2.5.1.1
   Dimethylallyl diphosphate + Isopentenyl diphosphate => Geranyl diphosphate + Diphosphate  (cytosol)
   Genes: unknown gene and ECTW06591_RS07470 and ECTW06591_RS24075 and unknown gene

2. Geranyltranstransferase, EC 2.5.1.10
   Geranyl diphosphate + Isopentenyl diphosphate => Farnesyl diphosphate + Diphosphate  (cytosol)
   Genes: unknown gene and ECTW06591_RS24075 and ECTW06591_RS07470 and unknown gene

3. Farnesyltranstransferase, EC 2.5.1.29
   Farnesyl diphosphate + Isopentenyl diphosphate => 2-trans,6-trans,10-trans-geranylgeranyl diphosphate(3-) + Diphosphate  (cytosol)
   Genes: ECTW06591_RS07470

4. Farnesyltranstransferase (Trans, Trans, Cis-Geranylgeranyl Diphosphate-Generating), EC 2.5.1.-
   Farnesyl diphosphate + Isopentenyl diphosphate => Diphosphate + trans,trans,cis-Geranylgeranyl diphosphate  (cytosol)
   Genes: ECTW06591_RS00510